Cardiolipin Biosynthesis CL(16:0/18:1(11Z)/22:6(4Z,7Z,10Z,13Z,16Z,19Z)/16:0) (SMP0027201, PW028078)

Organism: Homo sapiens
Category: Metabolite Pathway / Metabolic

Summary:
Cardiolipin (CL) is an important component of the inner mitochondrial membrane where it constitutes about 20% of the total lipid composition. It is essential for the optimal function of numerous enzymes that are involved in mitochondrial energy metabolism. (Wikipedia) Cardiolipin biosynthesis occurs mainly in the mitochondria, but there also exists an alternative synthesis route for CDP-diacylglycerol that takes place in the endoplasmic reticulum. This second route may supplement this pathway. All membrane-localized enzymes are coloured dark green in the image. First, dihydroxyacetone phosphate (or glycerone phosphate) from glycolysis is used by the cytosolic enzyme glycerol-3-phosphate dehydrogenase [NAD(+)] to synthesize sn-glycerol 3-phosphate. Second, the mitochondrial outer membrane enzyme glycerol-3-phosphate acyltransferase esterifies an acyl-group to the sn-1 position of sn-glycerol 3-phosphate to form 1-acyl-sn-glycerol 3-phosphate (lysophosphatidic acid or LPA). Third, the enzyme 1-acyl-sn-glycerol-3-phosphate acyltransferase converts LPA into phosphatidic acid (PA or 1,2-diacyl-sn-glycerol 3-phosphate) by esterifying an acyl-group to the sn-2 position of the glycerol backbone. PA is then transferred to the inner mitochondrial membrane to continue cardiolipin synthesis. Fourth, magnesium-dependent phosphatidate cytidylyltransferase catalyzes the conversion of PA into CDP-diacylglycerol. Fifth, CDP-diacylglycerol--glycerol-3-phosphate 3-phosphatidyltransferase synthesizes phosphatidylglycerophosphate (PGP). Sixth, phosphatidylglycerophosphatase and protein-tyrosine phosphatase dephosphorylates PGP to form phosphatidylglycerol (PG). Last, cardiolipin synthase catalyzes the synthesis of cardiolipin by transferring a phosphatidyl group from a second CDP-diacylglycerol to PG. It requires a divalent metal cation cofactor.

Reactions and transport:
1. NADH + Dihydroxyacetone phosphate + Hydrogen Ion => NAD + Glycerol 3-phosphate; enzyme: Glycerol-3-phosphate dehydrogenase [NAD(+)], cytoplasmic (GPD1)
2. Palmityl-CoA + Glycerol 3-phosphate => Coenzyme A + LPA(16:0/0:0); enzyme: Glycerol-3-phosphate acyltransferase 1, mitochondrial (GPAM)
3. LPA(16:0/0:0) + cis-Vaccenoyl-CoA => Coenzyme A + PA(16:0/18:1(11Z)); enzyme: 1-acyl-sn-glycerol-3-phosphate acyltransferase epsilon (AGPAT5)
4. Cytidine triphosphate + PA(16:0/18:1(11Z)) => CDP-DG(16:0/18:1(11Z)) + Pyrophosphate; enzyme: Phosphatidate cytidylyltransferase 2 (CDS2); EC 2.7.7.41
5. CDP-DG(16:0/18:1(11Z)) + Glycerol 3-phosphate => Cytidine monophosphate + PGP(16:0/18:1(11Z)); enzyme: CDP-diacylglycerol--glycerol-3-phosphate 3-phosphatidyltransferase, mitochondrial (PGS1); EC 2.7.8.5
6. Water + PGP(16:0/18:1(11Z)) => PG(16:0/18:1(11Z)) + Phosphate; enzyme: Phosphatidylglycerophosphatase and protein-tyrosine phosphatase 1 (PTPMT1)
7. PG(16:0/18:1(11Z)) + CDP-DG(22:6(4Z,7Z,10Z,13Z,16Z,19Z)/16:0) => Cytidine monophosphate + CL(16:0/18:1(11Z)/22:6(4Z,7Z,10Z,13Z,16Z,19Z)/16:0); enzyme: Cardiolipin synthase (CRLS1)

Linked pathways:
Glycolysis via Dihydroxyacetone phosphate

Proteins:
Phosphatidate cytidylyltransferase 2 (CDS2, O95674); Cardiolipin synthase (CRLS1, Q9UJA2); CDP-diacylglycerol--glycerol-3-phosphate 3-phosphatidyltransferase, mitochondrial (PGS1, Q32NB8); Glycerol-3-phosphate acyltransferase 1, mitochondrial (GPAM, Q9HCL2); Glycerol-3-phosphate dehydrogenase [NAD(+)], cytoplasmic (GPD1, P21695); Phosphatidylglycerophosphatase and protein-tyrosine phosphatase 1 (PTPMT1, Q8WUK0); 1-acyl-sn-glycerol-3-phosphate acyltransferase epsilon (AGPAT5, Q9NUQ2)

Metabolites:
CDP-DG(16:0/18:1(11Z)); CDP-DG(22:6(4Z,7Z,10Z,13Z,16Z,19Z)/16:0); CL(16:0/18:1(11Z)/22:6(4Z,7Z,10Z,13Z,16Z,19Z)/16:0); Coenzyme A; Cytidine monophosphate; Cytidine triphosphate; Dihydroxyacetone phosphate; Glycerol 3-phosphate; Hydrogen Ion; LPA(16:0/0:0); NAD; NADH; PA(16:0/18:1(11Z)); PG(16:0/18:1(11Z)); PGP(16:0/18:1(11Z)); Palmityl-CoA; Phosphate; Pyrophosphate; Water; cis-Vaccenoyl-CoA

References:
PMID 16678169, PMID 21173190, PMID 22409430, PMID 18238778, PMID 16460752, PMID 24549054, PMID 7772607, PMID 14702039, PMID 17974005